A KEGG organism pathway
Organism: Chlamydia trachomatis L2b/Ams2 (Prokaryotes > Bacteria > Chlamydiota > Chlamydia)
Projected from a reference pathway through KEGG orthologs, so not all of it need apply to this organism.

Reactions:
Acetyl-CoA => Malonyl-CoA. ATP + Acetyl-CoA + HCO3- <=> ADP + Orthophosphate + Malonyl-CoA (R00742, EC 6.4.1.2). Catalysed by acetyl-CoA carboxylase, biotin carboxylase subunit: L2BAMS2_00126; acetyl-CoA carboxylase carboxyl transferase subunit alpha: L2BAMS2_00270; acetyl-CoA carboxylase carboxyl transferase subunit beta: L2BAMS2_00298; acetyl-CoA carboxylase biotin carboxyl carrier protein: L2BAMS2_00125.
Succinate <=> Fumarate. Quinone + Succinate <=> Hydroquinone + Fumarate (R02164, EC 1.3.5.1). Catalysed by succinate dehydrogenase flavoprotein subunit: L2BAMS2_00619; succinate dehydrogenase iron-sulfur subunit: L2BAMS2_00618; succinate dehydrogenase cytochrome b subunit: L2BAMS2_00620.
Fumarate <=> (S)-Malate. (S)-Malate <=> Fumarate + H2O (R01082, EC 4.2.1.2). Catalysed by fumarate hydratase, class II: L2BAMS2_00912.
Oxaloacetate => (S)-Malate. (S)-Malate + NAD+ <=> Oxaloacetate + NADH + H+ (R00342, EC 1.1.1.37). Catalysed by malate dehydrogenase: L2BAMS2_00389.
Succinate => Succinyl-CoA. ATP + Succinate + CoA <=> ADP + Orthophosphate + Succinyl-CoA (R00405, EC 6.2.1.5). Catalysed by succinyl-CoA synthetase alpha subunit: L2BAMS2_00875; succinyl-CoA synthetase beta subunit: L2BAMS2_00874.
10-Formyltetrahydrofolate => 5,10-Methenyltetrahydrofolate. 5,10-Methenyltetrahydrofolate + H2O <=> 10-Formyltetrahydrofolate + H+ (R01655, EC 3.5.4.9). Catalysed by methylenetetrahydrofolate dehydrogenase (NADP+) / methenyltetrahydrofolate cyclohydrolase: L2BAMS2_00081.
5,10-Methenyltetrahydrofolate => 5,10-Methylenetetrahydrofolate. 5,10-Methylenetetrahydrofolate + NADP+ <=> 5,10-Methenyltetrahydrofolate + NADPH (R01220, EC 1.5.1.5). Catalysed by methylenetetrahydrofolate dehydrogenase (NADP+) / methenyltetrahydrofolate cyclohydrolase: L2BAMS2_00081.

Compounds on the reference map, across all species:
CO2; Pyruvate; Acetyl-CoA; 2-Oxoglutarate; Acetate; Oxaloacetate; Succinate; Glyoxylate; Formate; Phosphoenolpyruvate; Malonyl-CoA; Succinyl-CoA; Propanoyl-CoA; Tetrahydrofolate; Fumarate; 5,10-Methylenetetrahydrofolate; (S)-Malate; Citrate; 3-Oxopropanoate; Acetyl phosphate; Succinate semialdehyde; 10-Formyltetrahydrofolate; CO; HCO3-; Isocitrate; Acetoacetyl-CoA; cis-Aconitate; 5-Methyltetrahydrofolate; 5,10-Methenyltetrahydrofolate; (3S)-Citryl-CoA; (S)-Methylmalonyl-CoA; Crotonoyl-CoA; Propenoyl-CoA; 4-Hydroxybutanoic acid; (3S)-Citramalyl-CoA; 3-Hydroxypropanoate; (S)-3-Hydroxybutanoyl-CoA; (R)-Methylmalonyl-CoA; L-Malyl-CoA; 3-Hydroxypropionyl-CoA; L-erythro-3-Methylmalyl-CoA; 2-Methylfumaryl-CoA; 4-Hydroxybutyryl-CoA; 3-Methylfumaryl-CoA

Name of this pathway: Carbon fixation pathways in prokaryotes - Chlamydia trachomatis L2b/Ams2
KEGG pathway ctla00720
Class: Metabolism > Energy metabolism

Carbon fixation is an important pathway for autotrophs living in various environments. Plants and cyanobacteria fix CO2 as organic compounds using solar energy mainly by the reductive pentose phosphate cycle (also called Calvin cycle, Calvin-Benson cycle, or Calvin-Benson-Bassham cycle). There are, at least, five additional carbon fixation pathways known to exist in autotrophic bacteria and archaea, which differ in reducing compounds, energy source, and oxygen sensitivity of enzymes. (i) The reductive citric acid cycle (Arnon-Buchanan cycle) is found in microaerophiles and anaerobes, such as green sulfur bacteria. In one complete turn of this cycle, four molecules of CO2 are fixed by the enzymes that are sensitive to oxygen, resulting in the production of one molecule of oxaloacetate, which is itself an intermediate of the cycle. (ii) The reductive acetyl-CoA pathway (Wood-Ljungdahl pathway) is found in strictly anaerobic bacteria and archaea (Proteobacteria, Planctomycetes, Spirochaetes, and Euryarchaeota), some of which are methane-forming. A bifunctional enzyme, carbon monoxide dehydrogenase/acetyl-CoA synthase, catalyzes the reactions from CO2 to CO and from CO2 to a methyl group, and then to generate acetyl-CoA. (iii) The 3-hydroxypropionate bicycle is found in some green non-sulphur bacteria of the family Chloroflexaceae. In one complete turn of this bicycle, three molecules of bicarbonate are converted into one molecule of pyruvate. In addition, this bicycle provides the secondary benefit of useful intermediates for biosynthesis: acetyl-CoA, glyoxylate, and succinyl-CoA. (iv) The hydroxypropionate-hydroxybutyrate cycle is found in aerobic Crenarchaeota, Acidianus, Metallosphaera, and Sulfolobales. Some of the intermediates and the carboxylation reactions are the same as in the 3-hydroxypropionate bicycle. One complete turn of this cycle generates two molecules of acetyl-CoA, one of which is reutilized in the the cycle and the other is removed for cell material biosynthesis. (v) The dicarboxylate-hydroxybutyrate cycle was named after its intermediates: succinate (a kind of dicarboxylate) and hydroxybutyrate. This cycle has been found only in Ignicoccus hospitals, a strictly anaerobic hyperthermophilic archaea. Recent genome study suggests that this cycle may exist in Desulfurococcales (to which Ignicoccus belongs) and Thermoproteales (a taxon close to the origin of archaea). The first half of the cycle, from acetyl-CoA to succinate-CoA, corresponds to the reductive citric acid cycle and the latter half of the cycle, from succinate-CoA to two molecules of acetyl-CoA, corresponds to the hydroxypropionate-hydroxybutyrate cycle.

Related pathways:
Carbon fixation by Calvin cycle
